Cardiolipin Biosynthesis CL(a-13:0/i-20:0/i-14:0/a-15:0) (SMP0047980, PW048886)

Organism: Homo sapiens
Category: Disease

Reactions:
1. NADH + Dihydroxyacetone phosphate + Hydrogen Ion => NAD + Glycerol 3-phosphate; enzyme: Glycerol-3-phosphate dehydrogenase [NAD(+)], cytoplasmic (GPD1)
2. Anteisotridecanoyl-CoA + Glycerol 3-phosphate => Coenzyme A + LPA(a-13:0/0:0); enzyme: Glycerol-3-phosphate acyltransferase 1, mitochondrial (GPAM)
3. LPA(a-13:0/0:0) + Isoeicosanoyl-CoA => Coenzyme A + PA(a-13:0/i-20:0); enzyme: 1-acyl-sn-glycerol-3-phosphate acyltransferase epsilon (AGPAT5)
4. Cytidine triphosphate + PA(a-13:0/i-20:0) => CDP-DG(a-13:0/i-20:0) + Pyrophosphate; enzyme: Phosphatidate cytidylyltransferase 2 (CDS2); EC 2.7.7.41
5. CDP-DG(a-13:0/i-20:0) + Glycerol 3-phosphate => Cytidine monophosphate + PGP(a-13:0/i-20:0); enzyme: CDP-diacylglycerol--glycerol-3-phosphate 3-phosphatidyltransferase, mitochondrial (PGS1); EC 2.7.8.5
6. Water + PGP(a-13:0/i-20:0) => PG(a-13:0/i-20:0) + Phosphate; enzyme: Phosphatidylglycerophosphatase and protein-tyrosine phosphatase 1 (PTPMT1)
7. PG(a-13:0/i-20:0) + CDP-DG(i-14:0/a-15:0) => Cytidine monophosphate + CL(a-13:0/i-20:0/i-14:0/a-15:0); enzyme: Cardiolipin synthase (CRLS1)

Linked pathways:
Glycolysis via Dihydroxyacetone phosphate

Proteins:
Phosphatidate cytidylyltransferase 2 (CDS2, O95674); Cardiolipin synthase (CRLS1, Q9UJA2); CDP-diacylglycerol--glycerol-3-phosphate 3-phosphatidyltransferase, mitochondrial (PGS1, Q32NB8); Glycerol-3-phosphate acyltransferase 1, mitochondrial (GPAM, Q9HCL2); Glycerol-3-phosphate dehydrogenase [NAD(+)], cytoplasmic (GPD1, P21695); Phosphatidylglycerophosphatase and protein-tyrosine phosphatase 1 (PTPMT1, Q8WUK0); 1-acyl-sn-glycerol-3-phosphate acyltransferase epsilon (AGPAT5, Q9NUQ2)

Metabolites:
Anteisotridecanoyl-CoA; CDP-DG(a-13:0/i-20:0); CDP-DG(i-14:0/a-15:0); CL(a-13:0/i-20:0/i-14:0/a-15:0); Coenzyme A; Cytidine monophosphate; Cytidine triphosphate; Dihydroxyacetone phosphate; Glycerol 3-phosphate; Hydrogen Ion; Isoeicosanoyl-CoA; LPA(a-13:0/0:0); NAD; NADH; PA(a-13:0/i-20:0); PG(a-13:0/i-20:0); PGP(a-13:0/i-20:0); Phosphate; Pyrophosphate; Water

Description:
Cardiolipin (CL) is an important component of the inner mitochondrial membrane where it constitutes about 20% of the total lipid composition. It is essential for the optimal function of numerous enzymes that are involved in mitochondrial energy metabolism. (Wikipedia) Cardiolipin biosynthesis occurs mainly in the mitochondria, but there also exists an alternative synthesis route for CDP-diacylglycerol that takes place in the endoplasmic reticulum. This second route may supplement this pathway. All membrane-localized enzymes are coloured dark green in the image. First, dihydroxyacetone phosphate (or glycerone phosphate) from glycolysis is used by the cytosolic enzyme glycerol-3-phosphate dehydrogenase [NAD(+)] to synthesize sn-glycerol 3-phosphate. Second, the mitochondrial outer membrane enzyme glycerol-3-phosphate acyltransferase esterifies an acyl-group to the sn-1 position of sn-glycerol 3-phosphate to form 1-acyl-sn-glycerol 3-phosphate (lysophosphatidic acid or LPA). Third, the enzyme 1-acyl-sn-glycerol-3-phosphate acyltransferase converts LPA into phosphatidic acid (PA or 1,2-diacyl-sn-glycerol 3-phosphate) by esterifying an acyl-group to the sn-2 position of the glycerol backbone. PA is then transferred to the inner mitochondrial membrane to continue cardiolipin synthesis. Fourth, magnesium-dependent phosphatidate cytidylyltransferase catalyzes the conversion of PA into CDP-diacylglycerol. Fifth, CDP-diacylglycerol--glycerol-3-phosphate 3-phosphatidyltransferase synthesizes phosphatidylglycerophosphate (PGP). Sixth, phosphatidylglycerophosphatase and protein-tyrosine phosphatase dephosphorylates PGP to form phosphatidylglycerol (PG). Last, cardiolipin synthase catalyzes the synthesis of cardiolipin by transferring a phosphatidyl group from a second CDP-diacylglycerol to PG. It requires a divalent metal cation cofactor. Newly synthesized cardiolipins undergo remodeling, a process carried out by the enzyme tafazzin. A mutated tafazzin gene disrupts this post-synthetic remodeling and causes Barth syndrome (BTHS), an X-linked human disease (PMID: 16973164). BTHS patients seem to lack acyl specificity and consequently, many potential cardiolipin species can exist (PMID: 16226238).

References:
PMID 16678169, PMID 21173190, PMID 22409430, PMID 18238778, PMID 16460752, PMID 24549054, PMID 7772607, PMID 14702039, PMID 17974005